One subsystem of AGORA2 Escherichia coli KTE57, a genome-scale metabolic model of Escherichia coli KTE57, version 2.01: 16 reactions and 18 genes.

1. ATP phosphoribosyltransferase, EC 2.4.2.17
   ATP + 5-Phospho-alpha-D-ribose 1-diphosphate → Diphosphate + 1-(5-Phosphoribosyl)-ATP  (cytosol)
   Genes: 1182664.3.3648_1.peg
   MetaNetX MNXR68424

2. phosphoribosyl-ATP pyrophosphatase, EC 3.6.1.31
   Water + 1-(5-Phosphoribosyl)-ATP → proton + Diphosphate + 1-(5-Phosphoribosyl)-AMP  (cytosol)
   Genes: 1182664.3.3655_5_4.peg
   MetaNetX MNXR4426

3. phosphoribosyl-AMP cyclohydrolase, EC 3.5.4.19
   Water + 1-(5-Phosphoribosyl)-AMP → 1-(5-Phosphoribosyl)-5-[(5-phosphoribosylamino)methylideneamino]imidazole-4-carboxamide  (cytosol)
   Genes: 1182664.3.3655_5_4.peg
   MetaNetX MNXR4424

4. 1-(5-phosphoribosyl)-5-[(5-phosphoribosylamino)methylideneamino)imidazole-4-carboxamide isomerase, EC 5.3.1.16
   1-(5-Phosphoribosyl)-5-[(5-phosphoribosylamino)methylideneamino]imidazole-4-carboxamide ⇌ 5-[(5-phospho-1-deoxyribulos-1-ylamino)methylideneamino]-1-(5-phosphoribosyl)imidazole-4-carboxamide  (cytosol)
   Genes: 1182664.3.3653_6.peg
   MetaNetX MNXR4439

5. Imidazole-glycerol-3-phosphate synthase, EC 2.4.2.-
   L-glutamine + 5-[(5-phospho-1-deoxyribulos-1-ylamino)methylideneamino]-1-(5-phosphoribosyl)imidazole-4-carboxamide → 5-Amino-1-(5-Phospho-D-ribosyl)imidazole-4-carboxamide + D-erythro-1-(Imidazol-4-yl)glycerol 3-phosphate + L-glutamate + proton  (cytosol)
   Genes: 1182664.3.3652_7.peg
   MetaNetX MNXR31741

6. imidazoleglycerol-phosphate dehydratase, EC 4.2.1.19
   D-erythro-1-(Imidazol-4-yl)glycerol 3-phosphate → Water + 3-(Imidazol-4-yl)-2-oxopropyl phosphate  (cytosol)
   Genes: 1182664.3.3651_11_8.peg
   MetaNetX MNXR3090

7. Histidinol-phosphate aminotransferase (EC 2.6.1.9)
   2-Oxoglutarate + L-Histidinol phosphate ⇌ L-glutamate + 3-(Imidazol-4-yl)-2-oxopropyl phosphate  (cytosol)
   Genes: 1182664.3.3650_9.peg
   MetaNetX MNXR31722

8. formimidoylglutamase, EC 3.5.3.8
   N-Formimidoyl-L-glutamate + Water + proton → Formamide + L-glutamate  (cytosol)
   Genes: A1SM_RS00020
   MetaNetX MNXR33152

9. histidinol-phosphatase, EC 3.1.3.15
   Water + L-Histidinol phosphate → L-Histidinol + hydrogenphosphate  (cytosol)
   Genes: 1182664.3.3651_11_8.peg
   MetaNetX MNXR2969

10. histidinol dehydrogenase, EC 1.1.1.23
   Water + L-Histidinol + 2 Nicotinamide adenine dinucleotide → 3 proton + L-histidine + 2 Nicotinamide adenine dinucleotide - reduced  (cytosol)
   Genes: 1182664.3.3649_15.peg
   MetaNetX MNXR2968

11. Histidine Decarboxylase, EC 4.1.1.22, 4.1.1.28
   proton + L-histidine → Carbon dioxide + Histamine  (cytosol)
   Genes: WP_001005579.1 or A1SM_RS00270
   Rhea 20843; KEGG R01167; MetaNetX MNXR100581

12. L-histidinol:NAD+ oxidoreductase
   L-Histidinol + Nicotinamide adenine dinucleotide ⇌ proton + L-Histidinal + Nicotinamide adenine dinucleotide - reduced  (cytosol)
   Genes: (A1SM_RS06660 or WP_001557067.1) or (A1SM_RS06660 or WP_001557067.1)
   MetaNetX MNXR58251

13. L-histidinal:NAD+ oxidoreductase
   Water + L-Histidinal + Nicotinamide adenine dinucleotide → 2 proton + L-histidine + Nicotinamide adenine dinucleotide - reduced  (cytosol)
   Genes: (WP_001557067.1 or A1SM_RS06660) or (A1SM_RS06660 or WP_001557067.1)
   MetaNetX MNXR59227

14. Imidazole Acetaldeyde Dehydrogenase, EC 1.2.1.3
   Water + imidazole-4-acetaldehyde + Nicotinamide adenine dinucleotide → 2 proton + imidazol-4-ylacetate + Nicotinamide adenine dinucleotide - reduced  (cytosol)
   Genes: WP_000153502.1 or WP_000115979.1 or WP_001540054.1 or WP_001075694.1
   Rhea 31062; KEGG R04065; MetaNetX MNXR95745

15. iad[c] amidohydrolase, EC 3.5.1.4
   Water + Indole-3-acetamide → indole-3-acetate + Ammonium  (cytosol)
   Genes: A1SM_RS16095
   MetaNetX MNXR81679

16. N-Formyl-L-aspartate amidohydrolase
   Water + N-Formyl-L-aspartate ⇌ L-aspartate + Formate  (cytosol)
   Genes: A1SM_RS08445

Subsystem: Histidine metabolism